One subsystem of SRR9219993.asm1 (Gibbons-Lab/2021_microbiome_course_data), a genome-scale metabolic model of an organism or community that the file does not name: 8 reactions and 7 genes.
The model file names no subsystems; reactions are grouped by the subsystem or pathway that their identifiers have in BiGG, VMH, KEGG or MetaCyc, so a group may be only a fragment of its pathway.

1. Adenosylcobinamide-phosphate synthase, EC 6.3.1.10
   Adenosyl-cobyric acid + 1-Aminopropan-2-ol + ATP -> Adenosyl cobinamide + ADP + H+ + Phosphate  (cytosol)
   Genes: k141_2535_2 or (k141_2535_2 and k141_424_10)

2. Adenosylcobinamide-phosphate synthase, EC 6.3.1.10
   Adenosyl-cobyric acid + D-1-Aminopropan-2-ol O-phosphate + ATP -> Adenosyl cobinamide phosphate + ADP + H+ + Phosphate  (cytosol)
   Genes: k141_2535_2 or k141_964_30 or (k141_2535_2 and k141_424_10)

3. Hydroxymethylpyrimidine kinase (CTP)
   4-Amino-5-hydroxymethyl-2-methylpyrimidine + CTP -> 4-Amino-2-methyl-5-phosphomethylpyrimidine + CDP + H+  (cytosol)
   Genes: k141_424_72

4. Hydroxymethylpyrimidine kinase (UTP)
   4-Amino-5-hydroxymethyl-2-methylpyrimidine + UTP -> 4-Amino-2-methyl-5-phosphomethylpyrimidine + H+ + UDP  (cytosol)
   Genes: k141_424_72

5. Hydroxymethylpyrimidine kinase (GTP)
   4-Amino-5-hydroxymethyl-2-methylpyrimidine + GTP -> 4-Amino-2-methyl-5-phosphomethylpyrimidine + GDP + H+  (cytosol)
   Genes: k141_424_72

6. 5,10-methylenetetrahydrofolate reductase (FADH2), EC 1.7.99.5
   FADH2 + H+ + 5,10-Methylenetetrahydrofolate -> 5-Methyltetrahydrofolate + FAD  (cytosol)
   Genes: k141_2352_36

7. Phosphopantothenate-cysteine ligase, EC 6.3.2.5
   D-4'-Phosphopantothenate + CTP + L-Cysteine -> N-((R)-4-Phosphopantothenoyl)-L-cysteine + CDP + H+ + Phosphate  (cytosol)
   Genes: k141_3201_105

8. Protoporphyrinogen oxidase (anaerobic, menaquinone)
   3 Menaquinone 8 + Protoporphyrinogen IX -> 3 Menaquinol 8 + Protoporphyrin  (cytosol)
   Genes: k141_814_27

Genes: k141_2535_2, k141_424_10, k141_964_30, k141_424_72, k141_2352_36, k141_3201_105, k141_814_27

Subsystem: Vitamins and Cofactor Biosynthesis